2014_06_23_model (marichards/methanococcus): Pyrimidine metabolism
Organism: an organism or community that the file does not name
28 reactions and 24 genes.
The model file names no subsystems; reactions are grouped by the subsystem or pathway that their identifiers have in BiGG, VMH, KEGG or MetaCyc, so a group may be only a fragment of its pathway.

reaction | equation | compartment | EC | gene rule | PMID
rxn01678_c0: ATP:nucleoside-diphosphate phosphatransferase | ATP + dUDP <-> ADP + dUTP | cytosol | 2.7.4.6 | mmp0283 | -
rxn01519_c0: dUTP nucleotidohydrolase | H2O + dUTP -> PPi + dUMP | cytosol | 3.6.1.19, 3.6.1.23 | mmp1075 | -
rxn01520_c0: 5,10-Methylenetetrahydrofolate:dUMP C-methyltransferase | dUMP + 5-10-Methylenetetrahydrofolate -> dTMP + Dihydrofolate | cytosol | 2.1.1.45 | mmp01379 or mmp0986 | -
rxn01513_c0: ATP:dTMP phosphotransferase | ATP + dTMP <-> ADP + dTDP | cytosol | 2.7.4.12, 2.7.4.13, 2.7.4.9 | mmp1034 | -
rxn01512_c0: ATP:nucleoside-diphosphate phosphatransferase | ATP + dTDP <-> ADP + TTP | cytosol | 2.7.4.6 | mmp0283 | -
rxn00717_c0: Cytosine aminohydrolase | H + H2O + Cytosine -> NH3 + Uracil | cytosol | 3.5.4.1 | mmp0869 | -
rxn00711_c0: UMP:pyrophosphate phosphoribosyltransferase | Uracil + PRPP -> PPi + UMP | cytosol | 2.4.2.9 | mmp0680 | -
rxn00119_c0: ATP:nucleoside-phosphate phosphotransferase | ATP + UMP -> ADP + UDP | cytosol | 2.7.4.14, 2.7.4.22, 2.7.4.4 | mmp0385 | -
rxn00776_c0: Uracil hydro-lyase (adding D-ribose 5-phosphate) | ribose-5-phosphate + Uracil -> H2O + Pseudouridine_5'-phosphate | cytosol | 3.2.-.-, 4.2.1.70 | mmp0268 | -
rxn00117_c0: ATP:nucleoside-diphosphate phosphatransferase | ATP + UDP <-> ADP + UTP | cytosol | 2.7.4.6 | mmp0283 | -
rxn00410_c0: UTP:ammonia ligase(ADP-forming) | ATP + NH3 + UTP <-> 2 H + Phosphate + ADP + CTP | cytosol | 6.3.4.2 | mmp0893 | -
rxn00409_c0: ATP:nucleoside-diphosphate phosphatransferase | ATP + CDP <-> ADP + CTP | cytosol | 2.7.4.6 | mmp0283 | -
rxn05235_c0: Ribonucleotide reductase: CTP | Reduced thioredoxin + CTP -> Oxidized thioredoxin + H2O + dCTP | cytosol | 1.17.4.2 | mmp0227 | -
rxn01673_c0: ATP:nucleoside-diphosphate phosphatransferase | ATP + dCDP <-> ADP + dCTP | cytosol | 2.7.4.6 | mmp0283 | -
rxn05289_c0: TRDR | H + Oxidized thioredoxin + NADPH <-> Reduced thioredoxin + NADP | cytosol | 1.6.4.5, 1.8.1.9 | mmp0959 | -
rxn05236_c0: Ribonucleotide reductase: UTP | Reduced thioredoxin + UTP -> Oxidized thioredoxin + H2O + dUTP | cytosol | 1.17.4.2 | mmp0227 | -
rxn00412_c0: UTP:ammonia ligase(ADP-forming) | H2O + ATP + L-Glutamine + UTP -> 2 H + Phosphate + ADP + CTP + L-Glutamate | cytosol | 6.3.4.2 | mmp0893 | -
rxn00714_c0: P1,P4-Bis(5'-nucleosyl)-tetraphosphate nucleotidohydrolase | H2O + UppppU -> UMP + UTP | cytosol | 3.6.1.17 | mmp0331 | -
rxn01219_c0: ATP:CMP phosphotransferase | ATP + dCMP <-> ADP + dCDP | cytosol | 2.7.4.14, 2.7.4.25 | mmp0626 | -
rxn01360_c0: (S)-Dihydroorotate:oxygen oxidoreductase | S-Dihydroorotate + O2 -> H2O2 + Orotate | cytosol | 1.3.3.1, 1.3.98.1 | mmp0439 and mmp0919 | -
rxn01362_c0: Orotidine-5'-phosphate:pyrophosphate phosphoribosyltransferase | PRPP + Orotate -> PPi + Orotidylic_acid | cytosol | 2.4.2.10 | mmp79 or mmp1492 | -
rxn00710_c0: Orotidine-5'-phosphate carboxy-lyase | H + Orotidylic_acid -> CO2 + UMP | cytosol | 4.1.1.23 | mmp0602 | -
rxn00364_c0: ATP:CMP phosphotransferase | ATP + CMP <-> ADP + CDP | cytosol | 2.7.4.14, 2.7.4.25 | mmp0626 | -
rxn01025_c0: 5-Methylcytosine aminohydrolase | H + H2O + 5-Methylcytosine -> NH3 + Thymine | cytosol | 3.5.4.1 | mmp0869 | -
rxn01465_c0: (S)-Dihydroorotate amidohydrolase | H2O + S-Dihydroorotate <-> H + N-Carbamoyl-L-aspartate | cytosol | 3.5.2.3 | mmp1009 | -
rxn00414_c0: Carbon-dioxide:L-glutamine amido-ligase (ADP-forming, | H2O + 2 ATP + H2CO3 + L-Glutamine -> H + Phosphate + 2 ADP + L-Glutamate + Carbamoylphosphate | cytosol | 6.3.5.5 | mmp1589 and mmp1013 | -
rxn01018_c0: Carbamoyl-phosphate:L-aspartate carbamoyltransferase | L-Aspartate + Carbamoylphosphate -> 2 H + Phosphate + N-Carbamoyl-L-aspartate | cytosol | 2.1.3.2 | mmp1104 or mmp1659 | -
rxn00707_c0: ITP:cytidine 5'-phosphotransferase | ITP + Cytidine <-> CMP + IDP | cytosol | 2.7.1.48 | mmp0626 | -

Genes: mmp0283, mmp1104, mmp1659, mmp0602, mmp0869, mmp0331, mmp1075, mmp0626, mmp0893, mmp0680, mmp0227, mmp0268, mmp0439, mmp0919, mmp1034, mmp01379, mmp0986, mmp1009, mmp1589, mmp1013, mmp0959, mmp79, mmp1492, mmp0385